Folate biosynthesis in an organism or community that the file does not name
Subsystem of Model Exported from COBRA Toolbox (jensenlab/BacterAI), a genome-scale metabolic model of an organism or community that the file does not name. It holds 11 reactions and 10 genes.
The model file names no subsystems; reactions are grouped by the subsystem or pathway that their identifiers have in BiGG, VMH, KEGG or MetaCyc, so a group may be only a fragment of its pathway.

- ATP + L-Glutamate + Tetrahydrofolate -> ADP + Phosphate + H+ + THF-L-glutamate in the cytosol. Tetrahydrofolate:L-glutamate gamma-ligase (ADP-forming) (EC 6.3.2.17), encoded by DK181_RS04790 or DK181_RS05375.
- ATP + L-Glutamate + THF-L-glutamate -> ADP + Phosphate + H+ + Tetrahydropteroyltri-L-glutamate in the cytosol. Tetrahydrofolyl-[Glu](n):L-glutamate gamma-ligase (ADP-forming) (EC 6.3.2.17), encoded by DK181_RS04790 or DK181_RS05375.
- 3 H2O + 7,8-Dihydroneopterin 3-triphosphate -> 3 Phosphate + 3 H+ + Dihydroneopterin in the cytosol. 2-Amino-4-hydroxy-6-(erythro-1,2,3-trihydroxypropyl) (EC 3.1.3.1), encoded by SSO_Gap4.
- Dihydroneopterin -> Glycolaldehyde + 6-hydroxymethyl dihydropterin in the cytosol. 2-Amino-4-hydroxy-6-(D-erythro-1,2,3-trihydroxypropyl)-7,8- (EC 4.1.2.25), encoded by DK181_RS05360.
- ATP + 6-hydroxymethyl dihydropterin -> AMP + H+ + 7,8-Dihydropterin pyrophosphate in the cytosol. ATP:2-amino-4-hydroxy-6-hydroxymethyl-7,8-dihydropteridine (EC 2.7.6.3), encoded by DK181_RS05355.
- 4-Aminobenzoate + 7,8-Dihydropterin pyrophosphate -> PPi + H+ + Dihydropteroate in the cytosol. 2-Amino-4-hydroxy-6-hydroxymethyl-7,8-dihydropteridine- (EC 2.5.1.15), encoded by DK181_RS05365.
- ATP + L-Glutamate + Dihydropteroate -> ADP + Phosphate + H+ + Dihydrofolate in the cytosol. 7,8-dihydropteroate:L-glutamate ligase (ADP-forming) (EC 6.3.2.12, 6.3.2.17), encoded by DK181_RS04790 or DK181_RS05375.
- H2O + 7,8-Dihydroneopterin 3-triphosphate -> H+ + Acetaldehyde + Triphosphate + 6-Carboxytetrahydropterin in the cytosol. 6-carboxytetrahydropterin synthase (EC 4.1.2.50), encoded by DK181_RS05250.
- H+ + 6-Carboxytetrahydropterin -> Ammonium + 7-Carboxy-7-carbaguanine in the cytosol. 6-carboxy-5,6,7,8-tetrahydropterin ammonia-lyase (EC 4.3.99.3), encoded by DK181_RS05255.
- ATP + Ammonium + 7-Carboxy-7-carbaguanine -> H2O + ADP + Phosphate + H+ + 7-Cyano-7-carbaguanine in the cytosol. 7-carboxy-7-carbaguanine:ammonia ligase (ADP-forming) (EC 6.3.4.20), encoded by DK181_RS05245.
- 2 NADPH + 3 H+ + 7-Cyano-7-carbaguanine -> 2 NADP + 7-Aminomethyl-7-carbaguanine in the cytosol. queuine:NADP+ oxidoreductase (EC 1.7.1.13), encoded by DK181_RS05260.

Genes: DK181_RS04790, DK181_RS05375, DK181_RS05365, DK181_RS05355, DK181_RS05360, SSO_Gap4, DK181_RS05250, DK181_RS05255, DK181_RS05245, DK181_RS05260